One subsystem of AGORA2 Dorea nov ERR2230118, a genome-scale metabolic model of Dorea nov ERR2230118, version 2.01: 162 reactions and 21 genes (part 1 of 2).

reaction | equation | compartment | EC | gene rule | PMID
anteisoheptadecanoyl-UDP-glucosyltransferase (monoglucosyl) | 1,2-Dianteisoheptadecanoyl-sn-glycerol + UDPglucose <=> H+ + Monoglucosyl-1,2 dianteisoheptadecanoylglycerol + UDP | cytosol | - | ERR2230118.contigs.RAST.CDS.2707 | -
anteisoheptadecanoyl-UDP-glucosyltransferase (diglucosyl) | Monoglucosyl-1,2 dianteisoheptadecanoylglycerol + UDPglucose <=> Diglucosyl-1,2 dianteisoheptadecanoylglycerol + H+ + UDP | cytosol | - | ERR2230118.contigs.RAST.CDS.2707 | -
14-methyl-hexa-decanoyl-ACP[acyl-carrier-protein] transferase | 14-methyl-hexa-decanoyl-ACP + CoA <=> acyl carrier protein + fa12coa,Anteiso-C17:0 CoA Anteisoheptadecanoyl-CoA | cytosol | 2.3.1.180 | ERR2230118.contigs.RAST.CDS.2237 | -
2-methylbutanoyl-CoA[acyl-carrier-protein] transferase | 2-methylbutanoyl-CoA(4-) + acyl carrier protein <=> 2-methylbutanoyl-ACP,2-methylbutyryl-ACP + CoA | cytosol | 2.3.1.180 | ERR2230118.contigs.RAST.CDS.2237 | -
12-methyl-tetra-decanoyl-ACP[acyl-carrier-protein] transferase | 12-methyl-tetra-decanoyl-ACP + CoA <=> acyl carrier protein + fa4coa,Anteiso-C15:0 CoA Anteisopentadecanoyl-CoA | cytosol | 2.3.1.180 | ERR2230118.contigs.RAST.CDS.2237 | -
2-methylpropionyl-CoA[acyl-carrier-protein] transferase | acyl carrier protein + isobutyryl-CoA(4-) <=> 2-methylpropionyl-ACP,isobutyryl-ACP + CoA | cytosol | 2.3.1.180 | ERR2230118.contigs.RAST.CDS.2237 | -
14-methyl-pentadecanoyl-ACP[acyl-carrier-protein] transferase | 14-methyl-pentadecanoyl-ACP + CoA <=> acyl carrier protein + fa6coa,Iso-C16:0 CoA Isohexadecanoyl-CoA | cytosol | 2.3.1.180 | ERR2230118.contigs.RAST.CDS.2237 | -
15-methyl-hexa-decanoyl-ACP[acyl-carrier-protein] transferase | 15-methyl-hexa-decanoyl-ACP + CoA <=> acyl carrier protein + fa11coa, Iso-C17:0 CoA Isoheptadecanoyl-CoA | cytosol | 2.3.1.180 | ERR2230118.contigs.RAST.CDS.2237 | -
13-methyl-tetra-decanoyl-ACP[acyl-carrier-protein] transferase | 13-methyl-tetra-decanoyl-ACP + CoA <=> acyl carrier protein + fa3coa,Iso-C15:0 CoA Isopentadecanoyl-CoA | cytosol | 2.3.1.180 | ERR2230118.contigs.RAST.CDS.2237 | -
12-methyl-tridecanoyl-ACP[acyl-carrier-protein] transferase | 12-methyl-tridecanoyl-ACP + CoA <=> acyl carrier protein + fa1coa,Iso-C14:0 CoA Isotetradecanoyl-CoA | cytosol | 2.3.1.180 | ERR2230118.contigs.RAST.CDS.2237 | -
3-methylbutanoyl-CoA[acyl-carrier-protein] transferase | acyl carrier protein + Isovaleryl-CoA <=> 3-methylbutanoyl-ACP,isovaleryl-ACP + CoA | cytosol | 2.3.1.180 | ERR2230118.contigs.RAST.CDS.2237 | -
hexadecanoyl-ACP[acyl-carrier-protein] transferase | CoA + Palmitoyl-ACP (n-C16:0ACP) <=> acyl carrier protein + Palmitoyl-CoA (n-C16:0CoA) | cytosol | 2.3.1.180 | ERR2230118.contigs.RAST.CDS.2237 | -
stearyl-ACP[acyl-carrier-protein] transferase | CoA + Octadecanoyl-ACP (n-C18:0ACP) <=> acyl carrier protein + Stearoyl-CoA (n-C18:0CoA) | cytosol | 2.3.1.180 | ERR2230118.contigs.RAST.CDS.2237 | -
tetradecanoyl-ACP[acyl-carrier-protein] transferase | CoA + Myristoyl-ACP (n-C14:0ACP) <=> acyl carrier protein + Tetradecanoyl-CoA (n-C14:0CoA) | cytosol | 2.3.1.180 | ERR2230118.contigs.RAST.CDS.2237 | -
myristoyl-1-acylglycerol-3-phosphate O-acyltransferase | 1-tetradecanoyl-sn-glycerol 3-phosphate + Tetradecanoyl-CoA (n-C14:0CoA) => CoA + 1,2-ditetradecanoyl-sn-glycerol 3-phosphate | cytosol | 2.3.1.51 | ERR2230118.contigs.RAST.CDS.1294 or ERR2230118.contigs.RAST.CDS.145 | -
CDP-diacylglycerol synthetase (n-C14:0) | CTP + H+ + 1,2-ditetradecanoyl-sn-glycerol 3-phosphate => CDP-1,2-ditetradecanoylglycerol + Diphosphate | cytosol | 2.7.7.41 | ERR2230118.contigs.RAST.CDS.111 | -
Phosphatidylglycerol synthase (n-C14:0) | CDP-1,2-ditetradecanoylglycerol + Glycerol 3-phosphate => CMP + H+ + Phosphatidylglycerophosphate (ditetradecanoyl, n-C14:0) | cytosol | 2.7.8.5 | ERR2230118.contigs.RAST.CDS.50 or ERR2230118.contigs.RAST.CDS.3096 | -
phosphatidylglycerol phosphate phosphatase (n-C14:0) | H2O + Phosphatidylglycerophosphate (ditetradecanoyl, n-C14:0) => Phosphatidylglycerol (ditetradecanoyl, n-C14:0) + phosphate | cytosol | 3.1.3.27 | ERR2230118.contigs.RAST.CDS.1003 | -
myristoyl-cardiolipin synthase | 2 Phosphatidylglycerol (ditetradecanoyl, n-C14:0) <=> cardiolipin (tetratetradecanoyl, n-C14:0) + Glycerol | cytosol | 2.7.8.- | ERR2230118.contigs.RAST.CDS.94 or ERR2230118.contigs.RAST.CDS.1046 or ERR2230118.contigs.RAST.CDS.126 or ERR2230118.contigs.RAST.CDS.550 | -
palmitoyl-cardiolipin synthase | 2 Phosphatidylglycerol (dihexadecanoyl, n-C16:0) <=> cardiolipin (tetrahexadecanoyl, n-C16:0) + Glycerol | cytosol | 2.7.8.- | ERR2230118.contigs.RAST.CDS.126 or ERR2230118.contigs.RAST.CDS.1046 or ERR2230118.contigs.RAST.CDS.550 or ERR2230118.contigs.RAST.CDS.94 | -
stearoyl-cardiolipin synthase | 2 Phosphatidylglycerol (dioctadecanoyl, n-C18:0) <=> cardiolipin (tetraoctadecanoyl, n-C18:0) + Glycerol | cytosol | 2.7.8.- | ERR2230118.contigs.RAST.CDS.94 or ERR2230118.contigs.RAST.CDS.550 or ERR2230118.contigs.RAST.CDS.1046 or ERR2230118.contigs.RAST.CDS.126 | -
anteisopentadecanoyl-cardiolipin synthase | 2 Phosphatidylglycerol (12-methyl-tetradecanoyl, anteiso-C15) <=> cardiolipin (12-methyl-tetradecanoyl, anteiso-C15) + Glycerol | cytosol | 2.7.8.- | ERR2230118.contigs.RAST.CDS.126 or ERR2230118.contigs.RAST.CDS.1046 or ERR2230118.contigs.RAST.CDS.550 or ERR2230118.contigs.RAST.CDS.94 | -
anteisoheptadecanoyl-cardiolipin synthase | 2 Phosphatidylglycerol (14-methyl-hexadecanoyl, anteiso-C17) <=> cardiolipin (14-methyl-hexadecanoyl, anteiso-C17) + Glycerol | cytosol | 2.7.8.- | ERR2230118.contigs.RAST.CDS.94 or ERR2230118.contigs.RAST.CDS.1046 or ERR2230118.contigs.RAST.CDS.126 or ERR2230118.contigs.RAST.CDS.550 | -
isotetradecanoyl-cardiolipin synthase | 2 Phosphatidylglycerol (12-methyltridecanoyl, iso-C14) <=> cardiolipin (12-methyl-tridecanoyl, iso-C14) + Glycerol | cytosol | 2.7.8.- | ERR2230118.contigs.RAST.CDS.94 or ERR2230118.contigs.RAST.CDS.126 or ERR2230118.contigs.RAST.CDS.1046 or ERR2230118.contigs.RAST.CDS.550 | -
isopentadecanoyl-cardiolipin synthase | 2 Phosphatidylglycerol (13-methyltetradecanoyl, iso-C15) <=> cardiolipin (13-methyl-tetradecanoyl, iso-C15) + Glycerol | cytosol | 2.7.8.- | ERR2230118.contigs.RAST.CDS.94 or ERR2230118.contigs.RAST.CDS.1046 or ERR2230118.contigs.RAST.CDS.126 or ERR2230118.contigs.RAST.CDS.550 | -
isohexadecanoyl-cardiolipin synthase | 2 Phosphatidylglycerol (14-methylpentadecanoyl, iso-C16) <=> cardiolipin (14-methyl-pentadecanoyl, iso-C16) + Glycerol | cytosol | 2.7.8.- | ERR2230118.contigs.RAST.CDS.94 or ERR2230118.contigs.RAST.CDS.550 or ERR2230118.contigs.RAST.CDS.126 or ERR2230118.contigs.RAST.CDS.1046 | -
isoheptadecanoyl-cardiolipin synthase | 2 Phosphatidylglycerol (15-methyl-hexadecanoyl, iso-C17) <=> cardiolipin (15-methyl-hexadecanoyl, iso-C17) + Glycerol | cytosol | 2.7.8.- | ERR2230118.contigs.RAST.CDS.126 or ERR2230118.contigs.RAST.CDS.1046 or ERR2230118.contigs.RAST.CDS.550 or ERR2230118.contigs.RAST.CDS.94 | -
Glycerol dehydrogenase | Glycerol + NAD+ => glycerone + H+ + NADH | cytosol | 1.1.1.6 | ERR2230118.contigs.RAST.CDS.739 | -
Glycerol Kinase | ATP + Glycerol => ADP + Glycerol 3-phosphate + H+ | cytosol | 2.7.1.30 | ERR2230118.contigs.RAST.CDS.722 | -
glycerol-3-phosphate acyltransferase (C12:0) | Dodecanoyl-ACP (n-C12:0ACP) + Glycerol 3-phosphate => 1-acyl-sn-glycerol 3-phosphate(2-) + acyl carrier protein | cytosol | 2.3.1.15 | ERR2230118.contigs.RAST.CDS.2724 and ERR2230118.contigs.RAST.CDS.3071 | -
1-tetradecanoyl-sn-glycerol 3-phosphate O-acyltransferase (n-C12:0) | 1-acyl-sn-glycerol 3-phosphate(2-) + Dodecanoyl-ACP (n-C12:0ACP) => acyl carrier protein + 1,2-didodecanoyl-sn-glycerol 3-phosphate | cytosol | 2.3.1.51 | ERR2230118.contigs.RAST.CDS.145 or ERR2230118.contigs.RAST.CDS.1294 | -
CDP-diacylglycerol synthetase (n-C12:0) | CTP + H+ + 1,2-didodecanoyl-sn-glycerol 3-phosphate => CDP-1,2-didodecanoylglycerol + Diphosphate | cytosol | 2.7.7.41 | ERR2230118.contigs.RAST.CDS.111 | -
Phosphatidylglycerol synthase (n-C12:0) | CDP-1,2-didodecanoylglycerol + Glycerol 3-phosphate => CMP + H+ + Phosphatidylglycerophosphate (didodecanoyl, n-C12:0) | cytosol | 2.7.8.5 | ERR2230118.contigs.RAST.CDS.50 or ERR2230118.contigs.RAST.CDS.3096 | -
phosphatidylglycerol phosphate phosphatase (n-C14:0) | H2O + Phosphatidylglycerophosphate (didodecanoyl, n-C12:0) => Phosphatidylglycerol (didodecanoyl, n-C12:0) + phosphate | cytosol | 3.1.3.27 | ERR2230118.contigs.RAST.CDS.1003 | -
Lysophospholipase L1 (2-acylglycerophosphotidate, n-C12:0) | 1-acyl-sn-glycerol 3-phosphate(2-) + H2O => laurate + Glycerol 3-phosphate + H+ | cytosol | 3.1.1.5 | ERR2230118.contigs.RAST.CDS.2432 or ERR2230118.contigs.RAST.CDS.1452 | -
glycerol-3-phosphate acyltransferase (C14:0) | Glycerol 3-phosphate + Myristoyl-ACP (n-C14:0ACP) => 1-tetradecanoyl-sn-glycerol 3-phosphate + acyl carrier protein | cytosol | 2.3.1.15 | ERR2230118.contigs.RAST.CDS.2724 and ERR2230118.contigs.RAST.CDS.3071 | -
1-tetradecanoyl-sn-glycerol 3-phosphate O-acyltransferase (n-C14:0) | 1-tetradecanoyl-sn-glycerol 3-phosphate + Myristoyl-ACP (n-C14:0ACP) => acyl carrier protein + 1,2-ditetradecanoyl-sn-glycerol 3-phosphate | cytosol | 2.3.1.51 | ERR2230118.contigs.RAST.CDS.1294 or ERR2230118.contigs.RAST.CDS.145 | -
Lysophospholipase L1 (2-acylglycerophosphotidate, n-C14:0) | 1-tetradecanoyl-sn-glycerol 3-phosphate + H2O => Glycerol 3-phosphate + H+ + tetradecanoate (n-C14:0) | cytosol | 3.1.1.5 | ERR2230118.contigs.RAST.CDS.1452 or ERR2230118.contigs.RAST.CDS.2432 | -
glycerol-3-phosphate acyltransferase (C14:1) | Glycerol 3-phosphate + cis-tetradec-7-enoyl-[acyl-carrier protein] (n-C14:1) => 1-tetradec-7-enoyl-sn-glycerol 3-phosphate + acyl carrier protein | cytosol | 2.3.1.15 | ERR2230118.contigs.RAST.CDS.2724 and ERR2230118.contigs.RAST.CDS.3071 | -
1-tetradec-7-enoyl-sn-glycerol 3-phosphate O-acyltransferase (n-C14:1) | 1-tetradec-7-enoyl-sn-glycerol 3-phosphate + cis-tetradec-7-enoyl-[acyl-carrier protein] (n-C14:1) => acyl carrier protein + 1,2-ditetradec-7-enoyl-sn-glycerol 3-phosphate | cytosol | 2.3.1.51 | ERR2230118.contigs.RAST.CDS.1294 or ERR2230118.contigs.RAST.CDS.145 | -
CDP-diacylglycerol synthetase (n-C14:1) | CTP + H+ + 1,2-ditetradec-7-enoyl-sn-glycerol 3-phosphate => CDP-1,2-ditetradec-7-enoylglycerol + Diphosphate | cytosol | 2.7.7.41 | ERR2230118.contigs.RAST.CDS.111 | -
Phosphatidylglycerol synthase (n-C14:1) | CDP-1,2-ditetradec-7-enoylglycerol + Glycerol 3-phosphate => CMP + H+ + Phosphatidylglycerophosphate (ditetradec-7-enoyl, n-C14:1) | cytosol | 2.7.8.5 | ERR2230118.contigs.RAST.CDS.3096 or ERR2230118.contigs.RAST.CDS.50 | -
phosphatidylglycerol phosphate phosphatase (n-C14:1) | H2O + Phosphatidylglycerophosphate (ditetradec-7-enoyl, n-C14:1) => Phosphatidylglycerol (ditetradec-7-enoyl, n-C14:1) + phosphate | cytosol | 3.1.3.27 | ERR2230118.contigs.RAST.CDS.1003 | -
Lysophospholipase L1 (2-acylglycerophosphotidate, n-C14:1) | 1-tetradec-7-enoyl-sn-glycerol 3-phosphate + H2O => Glycerol 3-phosphate + H+ + tetradecenoate (n-C14:1) | cytosol | 3.1.1.5 | ERR2230118.contigs.RAST.CDS.2432 or ERR2230118.contigs.RAST.CDS.1452 | -
glycerol-3-phosphate acyltransferase (C16:0) | Glycerol 3-phosphate + Palmitoyl-ACP (n-C16:0ACP) => 1-hexadecanoyl-sn-glycerol 3-phosphate + acyl carrier protein | cytosol | 2.3.1.15 | ERR2230118.contigs.RAST.CDS.2724 and ERR2230118.contigs.RAST.CDS.3071 | -
palmitoyl-1-acylglycerol-3-phosphate O-acyltransferase | 1-hexadecanoyl-sn-glycerol 3-phosphate + Palmitoyl-CoA (n-C16:0CoA) => CoA + 1,2-dihexadecanoyl-sn-glycerol 3-phosphate | cytosol | 2.3.1.51 | ERR2230118.contigs.RAST.CDS.1294 or ERR2230118.contigs.RAST.CDS.145 | -
CDP-diacylglycerol synthetase (n-C16:0) | CTP + H+ + 1,2-dihexadecanoyl-sn-glycerol 3-phosphate => CDP-1,2-dihexadecanoylglycerol + Diphosphate | cytosol | 2.7.7.41 | ERR2230118.contigs.RAST.CDS.111 | -
Phosphatidylglycerol synthase (n-C16:0) | CDP-1,2-dihexadecanoylglycerol + Glycerol 3-phosphate => CMP + H+ + Phosphatidylglycerophosphate (dihexadecanoyl, n-C16:0) | cytosol | 2.7.8.5 | ERR2230118.contigs.RAST.CDS.50 or ERR2230118.contigs.RAST.CDS.3096 | -
phosphatidylglycerol phosphate phosphatase (n-C16:0) | H2O + Phosphatidylglycerophosphate (dihexadecanoyl, n-C16:0) => Phosphatidylglycerol (dihexadecanoyl, n-C16:0) + phosphate | cytosol | 3.1.3.27 | ERR2230118.contigs.RAST.CDS.1003 | -
1-hexadecanoyl-sn-glycerol 3-phosphate O-acyltransferase (n-C16:0) | 1-hexadecanoyl-sn-glycerol 3-phosphate + Palmitoyl-ACP (n-C16:0ACP) => acyl carrier protein + 1,2-dihexadecanoyl-sn-glycerol 3-phosphate | cytosol | 2.3.1.51 | ERR2230118.contigs.RAST.CDS.145 or ERR2230118.contigs.RAST.CDS.1294 | -
Lysophospholipase L1 (2-acylglycerophosphotidate, n-C16:0) | 1-hexadecanoyl-sn-glycerol 3-phosphate + H2O => Glycerol 3-phosphate + H+ + Hexadecanoate (n-C16:0) | cytosol | 3.1.1.5 | ERR2230118.contigs.RAST.CDS.1452 or ERR2230118.contigs.RAST.CDS.2432 | -
glycerol-3-phosphate acyltransferase (C16:1) | Glycerol 3-phosphate + cis-hexadec-9-enoyl-[acyl-carrier protein] (n-C16:1) => 1-hexadec-9-enoyl-sn-glycerol 3-phosphate + acyl carrier protein | cytosol | 2.3.1.15 | ERR2230118.contigs.RAST.CDS.2724 and ERR2230118.contigs.RAST.CDS.3071 | -
1-hexadec-7-enoyl-sn-glycerol 3-phosphate O-acyltransferase (n-C16:1) | 1-hexadec-9-enoyl-sn-glycerol 3-phosphate + cis-hexadec-9-enoyl-[acyl-carrier protein] (n-C16:1) => acyl carrier protein + 1,2-dihexadec-9-enoyl-sn-glycerol 3-phosphate | cytosol | 2.3.1.51 | ERR2230118.contigs.RAST.CDS.1294 or ERR2230118.contigs.RAST.CDS.145 | -
CDP-diacylglycerol synthetase (n-C16:1) | CTP + H+ + 1,2-dihexadec-9-enoyl-sn-glycerol 3-phosphate => CDP-1,2-dihexadec-9-enoylglycerol + Diphosphate | cytosol | 2.7.7.41 | ERR2230118.contigs.RAST.CDS.111 | -
Phosphatidylglycerol synthase (n-C16:1) | CDP-1,2-dihexadec-9-enoylglycerol + Glycerol 3-phosphate => CMP + H+ + Phosphatidylglycerophosphate (dihexadec-9-enoyl, n-C16:1) | cytosol | 2.7.8.5 | ERR2230118.contigs.RAST.CDS.50 or ERR2230118.contigs.RAST.CDS.3096 | -
phosphatidylglycerol phosphate phosphatase (n-C16:1) | H2O + Phosphatidylglycerophosphate (dihexadec-9-enoyl, n-C16:1) => Phosphatidylglycerol (dihexadec-9-enoyl, n-C16:1) + phosphate | cytosol | 3.1.3.27 | ERR2230118.contigs.RAST.CDS.1003 | -
Lysophospholipase L1 (2-acylglycerophosphotidate, n-C16:1) | 1-hexadec-9-enoyl-sn-glycerol 3-phosphate + H2O => Glycerol 3-phosphate + H+ + Hexadecenoate (n-C16:1) | cytosol | 3.1.1.5 | ERR2230118.contigs.RAST.CDS.2432 or ERR2230118.contigs.RAST.CDS.1452 | -
glycerol-3-phosphate acyltransferase (C18:0) | Glycerol 3-phosphate + Octadecanoyl-ACP (n-C18:0ACP) => 1-octadecanoyl-sn-glycerol 3-phosphate + acyl carrier protein | cytosol | 2.3.1.15 | ERR2230118.contigs.RAST.CDS.2724 and ERR2230118.contigs.RAST.CDS.3071 | -
stearoyl-1-acylglycerol-3-phosphate O-acyltransferase | 1-octadecanoyl-sn-glycerol 3-phosphate + Stearoyl-CoA (n-C18:0CoA) => CoA + 1,2-dioctadecanoyl-sn-glycerol 3-phosphate | cytosol | 2.3.1.51 | ERR2230118.contigs.RAST.CDS.145 or ERR2230118.contigs.RAST.CDS.1294 | -
CDP-diacylglycerol synthetase (n-C18:0) | CTP + H+ + 1,2-dioctadecanoyl-sn-glycerol 3-phosphate => CDP-1,2-dioctadecanoylglycerol + Diphosphate | cytosol | 2.7.7.41 | ERR2230118.contigs.RAST.CDS.111 | -
Phosphatidylglycerol synthase (n-C18:0) | CDP-1,2-dioctadecanoylglycerol + Glycerol 3-phosphate => CMP + H+ + Phosphatidylglycerophosphate (dioctadecanoyl, n-C18:0) | cytosol | 2.7.8.5 | ERR2230118.contigs.RAST.CDS.3096 or ERR2230118.contigs.RAST.CDS.50 | -
phosphatidylglycerol phosphate phosphatase (n-C18:0) | H2O + Phosphatidylglycerophosphate (dioctadecanoyl, n-C18:0) => Phosphatidylglycerol (dioctadecanoyl, n-C18:0) + phosphate | cytosol | 3.1.3.27 | ERR2230118.contigs.RAST.CDS.1003 | -
Phosphatidylserine syntase (n-C18:0) | CDP-1,2-dioctadecanoylglycerol + L-serine => CMP + H+ + phosphatidylserine (dioctadecanoyl, n-C18:0) | cytosol | 2.7.8.8 | - | -
Phosphatidylserine decarboxylase (n-C18:0) | H+ + phosphatidylserine (dioctadecanoyl, n-C18:0) => CO2 + phosphatidylethanolamine (dioctadecanoyl, n-C18:0) | cytosol | 4.1.1.65 | - | -
1-octadecanoyl-sn-glycerol 3-phosphate O-acyltransferase (n-C18:0) | 1-octadecanoyl-sn-glycerol 3-phosphate + Octadecanoyl-ACP (n-C18:0ACP) => acyl carrier protein + 1,2-dioctadecanoyl-sn-glycerol 3-phosphate | cytosol | 2.3.1.51 | ERR2230118.contigs.RAST.CDS.145 or ERR2230118.contigs.RAST.CDS.1294 | -
Lysophospholipase L1 (2-acylglycerophosphotidate, n-C18:0) | 1-octadecanoyl-sn-glycerol 3-phosphate + H2O => Glycerol 3-phosphate + H+ + octadecanoate (n-C18:0) | cytosol | 3.1.1.5 | ERR2230118.contigs.RAST.CDS.1452 or ERR2230118.contigs.RAST.CDS.2432 | -
glycerol-3-phosphate acyltransferase (C18:1) | Glycerol 3-phosphate + cis-octadec-11-enoyl-[acyl-carrier protein] (n-C18:1) => 1-octadec-11-enoyl-sn-glycerol 3-phosphate + acyl carrier protein | cytosol | 2.3.1.15 | ERR2230118.contigs.RAST.CDS.3071 and ERR2230118.contigs.RAST.CDS.2724 | -
1-octadec-7-enoyl-sn-glycerol 3-phosphate O-acyltransferase (n-C18:1) | 1-octadec-11-enoyl-sn-glycerol 3-phosphate + cis-octadec-11-enoyl-[acyl-carrier protein] (n-C18:1) => acyl carrier protein + 1,2-dioctadec-11-enoyl-sn-glycerol 3-phosphate | cytosol | 2.3.1.51 | ERR2230118.contigs.RAST.CDS.145 or ERR2230118.contigs.RAST.CDS.1294 | -
CDP-diacylglycerol synthetase (n-C18:1) | CTP + H+ + 1,2-dioctadec-11-enoyl-sn-glycerol 3-phosphate => CDP-1,2-dioctadec-11-enoylglycerol + Diphosphate | cytosol | 2.7.7.41 | ERR2230118.contigs.RAST.CDS.111 | -
Phosphatidylglycerol synthase (n-C18:1) | CDP-1,2-dioctadec-11-enoylglycerol + Glycerol 3-phosphate => CMP + H+ + Phosphatidylglycerophosphate (dioctadec-11-enoyl, n-C18:1) | cytosol | 2.7.8.5 | ERR2230118.contigs.RAST.CDS.3096 or ERR2230118.contigs.RAST.CDS.50 | -
phosphatidylglycerol phosphate phosphatase (n-C18:1) | H2O + Phosphatidylglycerophosphate (dioctadec-11-enoyl, n-C18:1) => Phosphatidylglycerol (dioctadec-11-enoyl, n-C18:1) + phosphate | cytosol | 3.1.3.27 | ERR2230118.contigs.RAST.CDS.1003 | -
Lysophospholipase L1 (2-acylglycerophosphotidate, n-C18:1) | 1-octadec-11-enoyl-sn-glycerol 3-phosphate + H2O => Glycerol 3-phosphate + H+ + octadecenoate (n-C18:1) | cytosol | 3.1.1.5 | ERR2230118.contigs.RAST.CDS.2432 or ERR2230118.contigs.RAST.CDS.1452 | -
anteisopentadecanoyl-glycerol-3-phosphate O-acyltransferase | fa4coa,Anteiso-C15:0 CoA Anteisopentadecanoyl-CoA + Glycerol 3-phosphate + H+ => 1-anteisopentadecanoyl-sn-glycerol 3-phosphate (12-methyl-tetradecanoyl, anteiso-C15) + CoA | cytosol | 2.3.1.15 | ERR2230118.contigs.RAST.CDS.2724 and ERR2230118.contigs.RAST.CDS.3071 | -
anteisopentadecanoyl-1-acylglycerol-3-phosphate O-acyltransferase | 1-anteisopentadecanoyl-sn-glycerol 3-phosphate (12-methyl-tetradecanoyl, anteiso-C15) + fa4coa,Anteiso-C15:0 CoA Anteisopentadecanoyl-CoA => CoA + H+ + 1,2-dianteisopentadecanoyl-sn-glycerol 3-phosphate (12-methyl-tetradecanoyl, anteiso-C15) | cytosol | 2.3.1.51 | ERR2230118.contigs.RAST.CDS.1294 or ERR2230118.contigs.RAST.CDS.145 | -
anteisopentadecanoyl-phosphatidate cytidylyltransferase | CTP + H+ + 1,2-dianteisopentadecanoyl-sn-glycerol 3-phosphate (12-methyl-tetradecanoyl, anteiso-C15) => CDP-1,2-dianteisopentadecanoylglycerol (12-methyl-tetradecanoyl, anteiso-C15) + Diphosphate | cytosol | 2.7.7.41 | ERR2230118.contigs.RAST.CDS.111 | -
anteisopentadecanoyl-CDPdiacylglycerolsn-glycerol-3-phosphate 3-phosphatidyltransferase | CDP-1,2-dianteisopentadecanoylglycerol (12-methyl-tetradecanoyl, anteiso-C15) + Glycerol 3-phosphate => CMP + H+ + Phosphatidylglycerophosphate (12-methyl-tetradecanoyl, anteiso-C15) | cytosol | 2.7.8.5 | ERR2230118.contigs.RAST.CDS.50 or ERR2230118.contigs.RAST.CDS.3096 | -
anteisopentadecanoyl-Phosphatidylglycerophosphate phosphohydrolase | H2O + Phosphatidylglycerophosphate (12-methyl-tetradecanoyl, anteiso-C15) => Phosphatidylglycerol (12-methyl-tetradecanoyl, anteiso-C15) + phosphate | cytosol | 3.1.3.27 | ERR2230118.contigs.RAST.CDS.1003 | -
anteisoheptadecanoyl-glycerol-3-phosphate O-acyltransferase | fa12coa,Anteiso-C17:0 CoA Anteisoheptadecanoyl-CoA + Glycerol 3-phosphate => 1-anteisoheptadecanoyl-sn-glycerol 3-phosphate (14-methyl-hexadecanoyl, anteiso-C17) + CoA | cytosol | 2.3.1.15 | ERR2230118.contigs.RAST.CDS.3071 and ERR2230118.contigs.RAST.CDS.2724 | -
anteisoheptadecanoyl-1-acylglycerol-3-phosphate O-acyltransferase | 1-anteisoheptadecanoyl-sn-glycerol 3-phosphate (14-methyl-hexadecanoyl, anteiso-C17) + fa12coa,Anteiso-C17:0 CoA Anteisoheptadecanoyl-CoA => CoA + 1,2-dianteisoheptadecanoyl-sn-glycerol 3-phosphate (14-methyl-hexadecanoyl, anteiso-C17) | cytosol | 2.3.1.51 | ERR2230118.contigs.RAST.CDS.1294 or ERR2230118.contigs.RAST.CDS.145 | -
anteisoheptadecanoyl-phosphatidate cytidylyltransferase | CTP + H+ + 1,2-dianteisoheptadecanoyl-sn-glycerol 3-phosphate (14-methyl-hexadecanoyl, anteiso-C17) => CDP-1,2-dianteisoheptadecanoylglycerol (14-methyl-hexadecanoyl, anteiso-C17) + Diphosphate | cytosol | 2.7.7.41 | ERR2230118.contigs.RAST.CDS.111 | -
anteisoheptadecanoyl-CDPdiacylglycerolsn-glycerol-3-phosphate 3-phosphatidyltransferase | CDP-1,2-dianteisoheptadecanoylglycerol (14-methyl-hexadecanoyl, anteiso-C17) + Glycerol 3-phosphate => CMP + H+ + Phosphatidylglycerophosphate (14-methyl-hexadecanoyl, anteiso-C17) | cytosol | 2.7.8.5 | ERR2230118.contigs.RAST.CDS.50 or ERR2230118.contigs.RAST.CDS.3096 | -
anteisoheptadecanoyl-Phosphatidylglycerophosphate phosphohydrolase | H2O + Phosphatidylglycerophosphate (14-methyl-hexadecanoyl, anteiso-C17) => Phosphatidylglycerol (14-methyl-hexadecanoyl, anteiso-C17) + phosphate | cytosol | 3.1.3.27 | ERR2230118.contigs.RAST.CDS.1003 | -

Subsystem: Glycerophospholipid metabolism